A KEGG organism pathway
Organism: Verrucomicrobia bacterium IMCC26134 (Prokaryotes > Bacteria > Verrucomicrobiota > unclassified Verrucomicrobia)
Projected from a reference pathway through KEGG orthologs, so not all of it need apply to this organism.

Genes
* IMCC26134_06305: single-stranded DNA exonuclease RecJ [K07462; EC 3.1.-.-]
* IMCC26134_11050: single-stranded DNA-binding protein [K03111]
* IMCC26134_07835: DNA recombination protein RecF [K03629]
* IMCC26134_11730: recombinase RecR [K06187]
* IMCC26134_00180: recombinase RecA [K03553]
* IMCC26134_03320: ATP-dependent DNA helicase RuvA [K03550]
* IMCC26134_09980: ATP-dependent DNA helicase RuvB [K03551; EC 5.6.2.4]
* IMCC26134_07825: crossover junction endodeoxyribonuclease [K01159; EC 3.1.21.10]
* IMCC26134_05320: hypothetical protein [K03582; EC 3.1.11.5]
* IMCC26134_05325: hypothetical protein [K03583; EC 3.1.11.5]
* IMCC26134_05315: hypothetical protein [K03581; EC 3.1.11.5]
* IMCC26134_09190: recombinase RecD [K03581; EC 3.1.11.5]
* IMCC26134_07455: DNA polymerase III subunit alpha [K02337; EC 2.7.7.7]
* IMCC26134_14040: DNA polymerase III subunit beta [K02338; EC 2.7.7.7]
* IMCC26134_10185: DNA polymerase III subunit gamma/tau [K02343; EC 2.7.7.7]
* IMCC26134_14530: DNA polymerase III subunit delta [K02340; EC 2.7.7.7]
* IMCC26134_05985: DNA polymerase III subunit gamma/tau [K02341; EC 2.7.7.7]
* IMCC26134_09390: primosomal protein N' [K04066; EC 5.6.2.4]

This pathway is Homologous recombination - Verrucomicrobia bacterium IMCC26134.
KEGG pathway vba03440
Class: Genetic Information Processing > Replication and repair
